Pyrimidine synthesis in Mediterraneibacter gnavus ATCC 29149
Subsystem of Ruminococcus (TobyL98/RP2_gutFBA), a genome-scale metabolic model of Mediterraneibacter gnavus ATCC 29149. It holds 25 reactions and 19 genes.

- Water + 2 ATP + Bicarbonate + L-glutamine -> 2 proton + L-glutamate(1-) + hydrogenphosphate + 2 ADP + Carbamoyl phosphate in the cytosol. carbamoyl-phosphate synthase (glutamine-hydrolysing) (EC 6.3.5.5), encoded by 411470.6.peg.3141 and 411470.6.peg.3142.
- Carbamoyl phosphate + L-aspartate(1-) -> proton + hydrogenphosphate + N-Carbamoyl-L-aspartate in the cytosol. aspartate carbamoyltransferase (EC 2.1.3.2), encoded by 411470.6.peg.2484.
- Water + (S)-dihydroorotate <-> proton + N-Carbamoyl-L-aspartate in the cytosol. dihydroorotase (EC 3.5.2.3), encoded by 411470.6.peg.2247.
- Water + ATP + L-glutamine + UTP -> 2 proton + L-glutamate(1-) + hydrogenphosphate + ADP + CTP in the cytosol. CTP synthase (glutamine) (EC 6.3.4.2), encoded by 411470.6.peg.2931.
- (S)-dihydroorotate + Ubiquinone-8 -> Orotate + Ubiquinol-8 in the cytosol. dihydoorotic acid dehydrogenase (quinone8), encoded by 411470.6.peg.2244 and 411470.6.peg.2245.
- 5-Phospho-alpha-D-ribose 1-diphosphate + Orotate -> Diphosphate + Orotidine 5'-phosphate in the cytosol. Orotidine-5'-phosphate pyrophosphate phosphoribosyltransferase, encoded by 411470.6.peg.2238.
- proton + Orotidine 5'-phosphate -> carbon dioxide + UMP in the cytosol. orotidine-5'-phosphate decarboxylase (EC 4.1.1.23), encoded by 411470.6.peg.2246.
- (S)-dihydroorotate + Menaquinone 8 -> Orotate + Menaquinol 8 in the cytosol. dihydroorotic acid (menaquinone-8), encoded by 411470.6.peg.2244 and 411470.6.peg.2245.
- Fumarate + (S)-dihydroorotate -> Succinate + Orotate in the cytosol. Fumarate dependent DHORD (EC 1.3.98.1), no gene assigned.
- O2 + (S)-dihydroorotate -> Hydrogen peroxide + Orotate in the cytosol. (S)-Dihydroorotateoxygen oxidoreductase (EC 1.3.99.11), encoded by 411470.6.peg.2244 and 411470.6.peg.2245.
- ATP + Uridine -> proton + ADP + UMP in the cytosol. uridine kinase (ATP:Uridine) (EC 2.7.1.213, 2.7.1.48), encoded by 411470.6.peg.1868 or 411470.6.peg.507.
- dCTP + Cytidine -> proton + dCDP + CMP in the cytosol. cytidine kinase (dCTP:Cytidine), encoded by 411470.6.peg.1868.
- dUTP + Cytidine -> proton + dUDP + CMP in the cytosol. cytidine kinase (dUTP:Cytidine), encoded by 411470.6.peg.1868.
- dATP + Cytidine -> proton + dADP + CMP in the cytosol. cytidine kinase (dATP:Cytidine), encoded by 411470.6.peg.1868.
- dGTP + Cytidine -> proton + dGDP + CMP in the cytosol. cytidine kinase (dGTP:Cytidine), encoded by 411470.6.peg.1868.
- dTTP + Cytidine -> proton + dTDP + CMP in the cytosol. cytidine kinase (dTTP:Cytidine), encoded by 411470.6.peg.1868.
- GTP + Uridine -> proton + GDP + UMP in the cytosol. uridine kinase (GTP:Uridine) (EC 2.7.1.48), encoded by 411470.6.peg.1868 or 411470.6.peg.507.
- Uridine + ITP(3-) -> proton + IDP(3-) + UMP in the cytosol. Uridine kinase (ITP:Uridine) (EC 2.7.1.48), encoded by 411470.6.peg.1868 or 411470.6.peg.507.
- UTP + Uridine -> proton + UDP + UMP in the cytosol. uridine kinase (UTP:Uridine), encoded by 411470.6.peg.1868.
- dCTP + Uridine -> proton + dCDP + UMP in the cytosol. uridine kinase (dCTP:Uridine), encoded by 411470.6.peg.1868.
- dUTP + Uridine -> proton + dUDP + UMP in the cytosol. uridine kinase (dUTP:Uridine), encoded by 411470.6.peg.1868.
- dATP + Uridine -> proton + dADP + UMP in the cytosol. uridine kinase (dATP:Uridine), encoded by 411470.6.peg.1868.
- dGTP + Uridine -> proton + dGDP + UMP in the cytosol. uridine kinase (dGTP:Uridine), encoded by 411470.6.peg.1868.
- dTTP + Uridine -> proton + dTDP + UMP in the cytosol. uridine kinase (dTTP:Uridine), encoded by 411470.6.peg.1868.
- alpha-D-Ribose 5-phosphate + uracil <-> Water + Pseudouridine 5-phosphate in the cytosol. yUMP synthetase, encoded by (411470.6.peg.1020 and 411470.6.peg.2645 and 411470.6.peg.3310) or (411470.6.peg.1670 and 411470.6.peg.2156 and 411470.6.peg.2161) or (411470.6.peg.2156 and 411470.6.peg.2161 and 411470.6.peg.2596) or (411470.6.peg.3310 and 411470.6.peg.681).

Genes: 411470.6.peg.2484, 411470.6.peg.3141, 411470.6.peg.3142, 411470.6.peg.2931, 411470.6.peg.2244, 411470.6.peg.2245, 411470.6.peg.2247, 411470.6.peg.2246, 411470.6.peg.2238, 411470.6.peg.1868, 411470.6.peg.507, 411470.6.peg.1020, 411470.6.peg.2645, 411470.6.peg.3310, 411470.6.peg.1670, 411470.6.peg.2156, 411470.6.peg.2161, 411470.6.peg.2596, 411470.6.peg.681